# Biosynthesis of secondary metabolites - Ochotona princeps (American pika) (part 2 of 3)
KEGG pathway opi01110
Organism: Ochotona princeps (American pika) (Eukaryotes > Animals > Mammals > Lagomorpha)
Genes are placed on KEGG's reference pathway by orthology. The organism may not use every step.

[Further reactions]
Oxaloacetate <=> Phosphoenolpyruvate. GTP + Oxaloacetate <=> GDP + Phosphoenolpyruvate + CO2 (R00431, EC 4.1.1.32). Catalysed by phosphoenolpyruvate carboxykinase (GTP): PCK2 (101523761), PCK1 (101528794).
Oxaloacetate <=> Phosphoenolpyruvate. ITP + Oxaloacetate <=> IDP + Phosphoenolpyruvate + CO2 (R00726, EC 4.1.1.32). Catalysed by phosphoenolpyruvate carboxykinase (GTP): PCK2, PCK1.
Sinapyl alcohol <=> Syringyl lignin (R03919, EC 1.11.1.7). Catalysed by peroxiredoxin 6: PRDX6 (101527755).
3,4-Dihydroxy-L-phenylalanine <=> Dopamine. 3,4-Dihydroxy-L-phenylalanine <=> Dopamine + CO2 (R02080, EC 4.1.1.28). Catalysed by aromatic-L-amino-acid/L-tryptophan decarboxylase: DDC.
Dopamine <=> 3,4-Dihydroxyphenylacetaldehyde. Dopamine + H2O + Oxygen <=> 3,4-Dihydroxyphenylacetaldehyde + Ammonia + Hydrogen peroxide (R04300, EC 1.4.3.21, 1.4.3.4). Catalysed by monoamine oxidase: MAOA (101517490), MAOB (101517738); primary-amine oxidase: AOC2 (101523969), 101536476.
L-Tyrosine <=> 3-(4-Hydroxyphenyl)pyruvate. L-Tyrosine + H2O + Oxygen <=> 3-(4-Hydroxyphenyl)pyruvate + Ammonia + Hydrogen peroxide (R00729, EC 1.4.3.2). Catalysed by L-amino-acid oxidase: IL4I1 (101528013), 101530470.
L-Tyrosine <=> 3,4-Dihydroxy-L-phenylalanine. L-Tyrosine + Oxygen <=> 3,4-Dihydroxy-L-phenylalanine + H2O (R00731, EC 1.14.18.1). Catalysed by tyrosinase: TYR (101520677).
L-Tyrosine <=> 3-(4-Hydroxyphenyl)pyruvate. L-Tyrosine + 2-Oxoglutarate <=> 3-(4-Hydroxyphenyl)pyruvate + L-Glutamate (R00734, EC 2.6.1.1, 2.6.1.5). Catalysed by tyrosine aminotransferase: TAT; aspartate aminotransferase, cytoplasmic: GOT1, GOT1L1; aspartate aminotransferase, mitochondrial: GOT2.
L-Tyrosine <=> Tyramine. L-Tyrosine <=> Tyramine + CO2 (R00736, EC 4.1.1.28). Catalysed by aromatic-L-amino-acid/L-tryptophan decarboxylase: DDC.
Tyramine <=> Dopamine. Tyramine + Oxygen + NADH + H+ <=> Dopamine + NAD+ + H2O (R02383, EC 1.14.18.1). Catalysed by tyrosinase: TYR.
Coniferyl alcohol <=> Guaiacyl lignin (R02596, EC 1.11.1.7). Catalysed by peroxiredoxin 6: PRDX6.
4-Coumaryl alcohol <=> p-Hydroxyphenyl lignin (R04007, EC 1.11.1.7). Catalysed by peroxiredoxin 6: PRDX6.
Dimethylallyl diphosphate <=> tRNA containing 6-isopentenyladenosine. Dimethylallyl diphosphate + tRNA adenine <=> Diphosphate + tRNA containing 6-isopentenyladenosine (R01122, EC 2.5.1.75). Catalysed by tRNA dimethylallyltransferase: TRIT1 (101521008).
Menaquinone <=> Menaquinol. Menaquinone + H+ + NADH <=> Menaquinol + NAD+ (R02964, EC 1.6.5.2). Catalysed by NAD(P)H dehydrogenase (quinone): NQO1 (101517642).
Menaquinol <=> 2,3-Epoxymenaquinone. 2,3-Epoxymenaquinone + Gla protein + H2O <=> Menaquinol + Gla protein precursor + CO2 + Oxygen (R09991, EC 4.1.1.90). Catalysed by vitamin K-dependent gamma-carboxylase: GGCX (101522968).
Menaquinone <=> 2,3-Epoxymenaquinone. 2,3-Epoxymenaquinone + Dithiothreitol <=> Menaquinone + Oxidized dithiothreitol + H2O (R09992, EC 1.17.4.4). Catalysed by vitamin-K-epoxide reductase (warfarin-sensitive): VKORC1L1 (101519736), 101520237, VKORC1 (101524326).
Phylloquinol <=> Phylloquinone. Phylloquinone + NADH + H+ <=> Phylloquinol + NAD+ (R03816, EC 1.6.5.2). Catalysed by NAD(P)H dehydrogenase (quinone): NQO1.
Phylloquinone <=> Vitamin K1 epoxide. Phylloquinone + Oxidized dithiothreitol + H2O <=> Vitamin K1 epoxide + Dithiothreitol (R03511, EC 1.17.4.4). Catalysed by vitamin-K-epoxide reductase (warfarin-sensitive): VKORC1L1, 101520237, VKORC1.
Phylloquinol <=> Vitamin K1 epoxide. Gla protein + Vitamin K1 epoxide + H2O <=> Gla protein precursor + Phylloquinol + CO2 + Oxygen (R05144, EC 4.1.1.90). Catalysed by vitamin K-dependent gamma-carboxylase: GGCX.
L-Histidine <=> Histamine. L-Histidine <=> Histamine + CO2 (R01167, EC 4.1.1.22). Catalysed by histidine decarboxylase: HDC (101535008).
2-Oxoglutarate <=> Succinyl-CoA. 2-Oxoglutarate + CoA + NAD+ <=> Succinyl-CoA + CO2 + NADH + H+ (R08549, EC 1.2.1.105). Catalysed by 2-oxoglutarate dehydrogenase E1 component: OGDH (101517968), OGDHL (101530527); dihydrolipoyl dehydrogenase: DLD; 2-oxoglutarate dehydrogenase E2 component (dihydrolipoamide succinyltransferase): DLST (101527965).
L-Glutamate <=> L-Glutamyl 5-phosphate. ATP + L-Glutamate <=> ADP + L-Glutamyl 5-phosphate (R00239, EC 2.7.2.11). Catalysed by delta-1-pyrroline-5-carboxylate synthetase: ALDH18A1 (101519178).
L-Glutamate <=> N-Acetyl-L-glutamate. Acetyl-CoA + L-Glutamate <=> CoA + N-Acetyl-L-glutamate (R00259, EC 2.3.1.1). Catalysed by N-acetylglutamate synthase: NAGS (101522260).
Uroporphyrinogen I <=> Coproporphyrinogen I. Uroporphyrinogen I <=> Coproporphyrinogen I + 4 CO2 (R04972, EC 4.1.1.37). Catalysed by uroporphyrinogen decarboxylase: UROD.
Coproporphyrinogen III <=> Coproporphyrin III. Coproporphyrinogen III + 3 Oxygen <=> Coproporphyrin III + 3 Hydrogen peroxide (R04178, EC 1.3.3.15). Catalysed by protoporphyrinogen/coproporphyrinogen III oxidase: PPOX.
Heme <=> Biliverdin. Heme + 3 [Reduced NADPH---hemoprotein reductase] + 3 Oxygen <=> Biliverdin + CO + Fe2+ + 3 [Oxidized NADPH---hemoprotein reductase] + 3 H2O (R00311, EC 1.14.14.18). Catalysed by heme oxygenase 1: HMOX1 (101516673); heme oxygenase 2: HMOX2 (101519276).
Heme <=> Heme O. Heme + H2O + trans,trans-Farnesyl diphosphate <=> Heme O + Diphosphate (R07411, EC 2.5.1.141). Catalysed by heme o synthase: 101529893.
Heme O <=> Heme A. Heme O + H2O + 2 Acceptor <=> Heme A + 2 Reduced acceptor (R07412, EC 1.17.99.9). Catalysed by heme a synthase: COX15 (101532752).
3-Phospho-D-glycerate <=> 3-Phospho-D-glyceroyl phosphate. ATP + 3-Phospho-D-glycerate <=> ADP + 3-Phospho-D-glyceroyl phosphate (R01512, EC 2.7.2.3). Catalysed by phosphoglycerate kinase: PGK2 (101530464), PGK1 (101534570).
3-Phospho-D-glycerate <=> 3-Phosphonooxypyruvate. 3-Phospho-D-glycerate + NAD+ <=> 3-Phosphonooxypyruvate + NADH + H+ (R01513, EC 1.1.1.95). Catalysed by D-3-phosphoglycerate dehydrogenase / 2-oxoglutarate reductase: PHGDH (101521861).
L-Serine <=> Pyruvate. L-Serine <=> Pyruvate + Ammonia (R00220, EC 4.3.1.17, 4.3.1.19). Catalysed by L-serine/L-threonine ammonia-lyase: SDSL (101527672), SDS (101528741).
L-Serine <=> O-Phospho-L-serine. O-Phospho-L-serine + H2O <=> L-Serine + Orthophosphate (R00582, EC 3.1.3.3). Catalysed by phosphoserine phosphatase: PSPH (101520794).
O-Phospho-L-serine <=> 3-Phosphonooxypyruvate. O-Phospho-L-serine + 2-Oxoglutarate <=> 3-Phosphonooxypyruvate + L-Glutamate (R04173, EC 2.6.1.52). Catalysed by phosphoserine aminotransferase: PSAT1 (101517258).
L-Serine <=> L-Cysteine. L-Serine + Hydrogen sulfide <=> L-Cysteine + H2O (R00891, EC 4.2.1.22). Catalysed by cystathionine beta-synthase: CBS (101516453).
L-Serine <=> L-Cystathionine. L-Serine + L-Homocysteine <=> L-Cystathionine + H2O (R01290, EC 4.2.1.22). Catalysed by cystathionine beta-synthase: CBS.
L-Cystathionine <=> L-Cysteine. L-Cystathionine + H2O <=> L-Cysteine + Ammonia + 2-Oxobutanoate (R01001, EC 4.4.1.1). Catalysed by cystathionine gamma-lyase: CTH (101522645).
L-Cystathionine <=> L-Homocysteine. L-Cystathionine + H2O <=> L-Homocysteine + Ammonia + Pyruvate (R01286, EC 4.4.1.13). Catalysed by kynurenine---oxoglutarate transaminase / cysteine-S-conjugate beta-lyase / glutamine---phenylpyruvate transaminase: KYAT3 (101522708), KYAT1 (101526504).
L-Homocysteine <=> L-Methionine. 5-Methyltetrahydrofolate + L-Homocysteine <=> Tetrahydrofolate + L-Methionine (R00946, EC 2.1.1.13). Catalysed by 5-methyltetrahydrofolate--homocysteine methyltransferase: MTR (101529657).
2-Oxo-5-methylthiopentanoic acid <=> Homomethionine. 2-Oxo-5-methylthiopentanoic acid + L-Amino acid <=> Homomethionine + 2-Oxo acid (R08622, EC 2.6.1.-). Catalysed by branched-chain amino acid aminotransferase: BCAT1, BCAT2.
L-Homocysteine <=> L-Methionine. Betaine + L-Homocysteine <=> N,N-Dimethylglycine + L-Methionine (R02821, EC 2.1.1.5). Catalysed by betaine-homocysteine S-methyltransferase: 101519034.
L-Homocysteine <=> L-Methionine. S-Methyl-L-methionine + L-Homocysteine <=> 2 L-Methionine (R11063, EC 2.1.1.10). Catalysed by homocysteine S-methyltransferase: BHMT2 (101524710).
D-Glycerate <=> 2-Phospho-D-glycerate. D-Glycerate + ATP <=> 2-Phospho-D-glycerate + ADP (R08572, EC 2.7.1.165). Catalysed by glycerate 2-kinase: GLYCTK (101521860).
2-Phospho-D-glycerate <=> Phosphoenolpyruvate. 2-Phospho-D-glycerate <=> Phosphoenolpyruvate + H2O (R00658, EC 4.2.1.11). Catalysed by enolase 1/2/3: ENO2 (101517104), 101520871, ENO3 (101523073), ENO1 (101535241).
2-Phospho-D-glycerate <=> 3-Phospho-D-glycerate (R01518, EC 5.4.2.11). Catalysed by 2,3-bisphosphoglycerate-dependent phosphoglycerate mutase: PGAM1 (101519587), PGAM2 (101522709); bisphosphoglycerate/phosphoglycerate mutase: BPGM (101521357).
Ammonia <=> L-Glutamine. L-Glutamine + H2O <=> L-Glutamate + Ammonia (R00256, EC 3.5.1.2, 6.3.5.5). Catalysed by glutaminase: GLS2 (101522810), GLS (101529820); carbamoyl-phosphate synthase / aspartate carbamoyltransferase / dihydroorotase: CAD.
L-Proline <=> (S)-1-Pyrroline-5-carboxylate. L-Proline + NAD+ <=> (S)-1-Pyrroline-5-carboxylate + NADH + H+ (R01248, EC 1.5.1.2). Catalysed by pyrroline-5-carboxylate reductase: PYCR2 (101529752), PYCR3 (101530592).
L-Proline <=> (S)-1-Pyrroline-5-carboxylate. L-Proline + NADP+ <=> (S)-1-Pyrroline-5-carboxylate + NADPH + H+ (R01251, EC 1.5.1.2). Catalysed by pyrroline-5-carboxylate reductase: PYCR2, PYCR3.
L-Proline <=> (S)-1-Pyrroline-5-carboxylate. L-Proline + Quinone <=> (S)-1-Pyrroline-5-carboxylate + Hydroquinone (R01253, EC 1.5.5.2). Catalysed by proline dehydrogenase: PRODH (101522739).
ATP + Glycerol <=> ADP + sn-Glycerol 3-phosphate (R00847, EC 2.7.1.30). Catalysed by glycerol kinase: GK (101518393), 101526556, GK2 (101536771).
ATP + Glycerone <=> ADP + Glycerone phosphate (R01011, EC 2.7.1.29). Catalysed by triose/dihydroxyacetone kinase / FAD-AMP lyase (cyclizing): TKFC (101522524).
ADP <=> ATP. ATP + H2O <=> ADP + Orthophosphate (R00086, EC 3.6.1.15, 3.6.1.5, 3.6.1.-). Catalysed by adenosinetriphosphatase: ENTPD2 (101527083); apyrase: ENTPD1 (101523344), ENTPD8 (101524654), ENTPD3 (101528455); nucleoside-triphosphatase: NTPCR (101534189).
ATP + 1-Acylglycerol <=> ADP + 1-Acyl-sn-glycerol 3-phosphate (R02757, EC 2.7.1.94). Catalysed by acylglycerol kinase: AGK (101533365).
Links 1-Acylglycerol and Glycerol. 1-Acylglycerol + H2O <=> Glycerol + Fatty acid (R01351, EC 3.1.1.23). Catalysed by acylglycerol lipase: MGLL (101520808); abhydrolase domain-containing protein 16A: ABHD16A (101523005).
Links Glycerol and D-Glyceraldehyde. Glycerol + NAD+ <=> D-Glyceraldehyde + NADH + H+ (R01036, EC 1.1.1.21). Catalysed by aldehyde reductase: AKR1B1 (101520707), AKR1B10 (101521113).
Links D-Glyceraldehyde and D-Glycerate. D-Glyceraldehyde + NAD+ + H2O <=> D-Glycerate + NADH + H+ (R01752, EC 1.2.1.3). Catalysed by aldehyde dehydrogenase (NAD+): ALDH1B1, ALDH3A2, ALDH2; aldehyde dehydrogenase family 9 member A1: ALDH9A1; aldehyde dehydrogenase family 7 member A1: ALDH7A1.
Links Glycerol and Triacylglycerol. Glycerol + Fatty acid <=> Triacylglycerol (R01350, EC 3.1.1.34). Catalysed by lipoprotein lipase: LPL (101522573).
Links Triacylglycerol and 1,2-Diacyl-sn-glycerol. Triacylglycerol + H2O <=> 1,2-Diacyl-sn-glycerol + Fatty acid (R02250, EC 3.1.1.3). Catalysed by bile salt-stimulated lipase: CEL (101520203); patatin-like phospholipase domain-containing protein 3: PNPLA3 (101530626); pancreatic triacylglycerol lipase: 101516567, 101516810; pancreatic lipase-related protein 2: 101516331; gastric triacylglycerol lipase: LIPF (101524082); patatin-like phospholipase domain-containing protein 2: PNPLA2 (101521600); hepatic triacylglycerol lipase: LIPC (101527942); endothelial lipase: LIPG (101528533).
1,2-Diacyl-sn-glycerol <=> Phosphatidate. Phosphatidate + H2O <=> 1,2-Diacyl-sn-glycerol + Orthophosphate (R02239, EC 3.1.3.4). Catalysed by phospholipid phosphatase: PLPP2 (101522587), PLPP1 (101527889), PLPP3 (101528957); phosphatidate phosphatase LPIN: LPIN3 (101516111), LPIN2 (101519989), LPIN1 (101535195); diacylglycerol diphosphate phosphatase / phosphatidate phosphatase: PLPP5 (101517035), PLPP4 (101533078).
Phosphatidylserine <=> Phosphatidylethanolamine. Phosphatidylserine <=> Phosphatidylethanolamine + CO2 (R02055, EC 4.1.1.65). Catalysed by phosphatidylserine decarboxylase: PISD (101527827).
Phosphatidylethanolamine <=> Phosphatidate. Phosphatidylethanolamine + H2O <=> Ethanolamine + Phosphatidate (R02051, EC 3.1.4.4). Catalysed by phospholipase D1/2: PLD2 (101521179), PLD1 (101523215); phospholipase D3/4: PLD3 (101516310).
Phosphatidate <=> CDP-diacylglycerol. CTP + Phosphatidate <=> Diphosphate + CDP-diacylglycerol (R01799, EC 2.7.7.41). Catalysed by phosphatidate cytidylyltransferase: CDS2 (101522240), CDS1 (101523540).
Phosphatidylcholine <=> Phosphatidate. Phosphatidylcholine + H2O <=> Phosphatidate + Choline (R01310, EC 3.1.4.4). Catalysed by phospholipase D1/2: PLD2, PLD1; phospholipase D3/4: PLD3.
Phosphatidate <=> 1-Acyl-sn-glycerol 3-phosphate. Phosphatidate + CoA <=> 1-Acyl-sn-glycerol 3-phosphate + Acyl-CoA (R02241, EC 2.3.1.51). Catalysed by lysophosphatidate acyltransferase: AGPAT1 (101516235), AGPAT2 (101530584); lysocardiolipin and lysophospholipid acyltransferase: LCLAT1 (101524548); lysophospholipid acyltransferase 1/2: MBOAT2 (101531574), MBOAT1 (101536357); lysophosphatidic acid acyltransferase / lysophosphatidylinositol acyltransferase: AGPAT4 (101518173), AGPAT3 (101535563); lysophosphatidiate acyltransferase: AGPAT5 (101520762), 101522095.
1,2-Diacyl-sn-glycerol <=> Phosphatidate. ATP + 1,2-Diacyl-sn-glycerol <=> ADP + Phosphatidate (R02240, EC 2.7.1.107). Catalysed by diacylglycerol kinase (ATP): DGKD (101516062), DGKI (101516214), DGKK (101521484), DGKQ (101527283), DGKB (101528388), DGKZ (101531344), DGKH (101531701), DGKG (101532708), DGKE (101534011), DGKA (101534969).
Links Triacylglycerol and 1,2-Diacyl-sn-glycerol. Triacylglycerol + CoA <=> 1,2-Diacyl-sn-glycerol + Acyl-CoA (R02251, EC 2.3.1.20). Catalysed by diacylglycerol O-acyltransferase 1: DGAT1 (101525494); diacylglycerol O-acyltransferase 2: DGAT2 (101531109); 2-acylglycerol O-acyltransferase 3: 101519987, 101524852, 101526296, 101528061, 101528320, 101528561, 101529047, 101529538, 101529782, 101533335.
Phosphatidylcholine <=> (9Z,12Z,15Z)-Octadecatrienoic acid. Phosphatidylcholine + H2O <=> 1-Acyl-sn-glycero-3-phosphocholine + (9Z,12Z,15Z)-Octadecatrienoic acid (R07859, EC 3.1.1.4). Catalysed by secretory phospholipase A2: PLA2G2E (101516043), PLA2G10 (101520582), PLA2G2C (101522976), PLA2G2F (101523219), PLA2G1B (101523457), PLA2G2D (101523458), PLA2G12B (101523511), PLA2G5 (101523706), 101523952, 101524190, PLA2G12A (101530469), PLA2G3 (101532712), 101536606; phospholipase B1, membrane-associated: PLB1 (101527047); cytosolic phospholipase A2: PLA2G4C (101517442), PLA2G4A (101520966), PLA2G4F (101523982), PLA2G4D (101524217), PLA2G4E (101524453), PLA2G4B (101524927); calcium-independent phospholipase A2: PLA2G6 (101526582); HRAS-like suppressor 3: 101524436, 101536794.
Phosphatidylcholine <=> (9Z,12Z,15Z)-Octadecatrienoic acid. Phosphatidylcholine + H2O <=> 2-Acyl-sn-glycero-3-phosphocholine + (9Z,12Z,15Z)-Octadecatrienoic acid (R07860, EC 3.1.1.32). Catalysed by HRAS-like suppressor 3: 101524436, 101536794.
Phosphatidylethanolamine <=> 1,2-Diacyl-sn-glycerol. Phosphatidylethanolamine + H2O <=> 1,2-Diacyl-sn-glycerol + Ethanolamine phosphate (R02052, EC 3.1.4.62). Catalysed by sphingomyelin synthase / ceramide phosphoethanolamine synthase / phosphatidylethanolamine phospholipase C: SGMS1 (101525177), SGMS2 (101536125); ceramide phosphoethanolamine synthase / phosphatidylethanolamine phospholipase C: SAMD8 (101532041).
Phosphatidylethanolamine <=> Phosphatidyl-N-methylethanolamine. S-Adenosyl-L-methionine + Phosphatidylethanolamine <=> S-Adenosyl-L-homocysteine + Phosphatidyl-N-methylethanolamine (R02056, EC 2.1.1.17). Catalysed by phosphatidylethanolamine/phosphatidyl-N-methylethanolamine N-methyltransferase: PEMT (101518270).
Phosphatidyl-N-methylethanolamine <=> Phosphatidyl-N-dimethylethanolamine. S-Adenosyl-L-methionine + Phosphatidyl-N-methylethanolamine <=> S-Adenosyl-L-homocysteine + Phosphatidyl-N-dimethylethanolamine (R03424, EC 2.1.1.71). Catalysed by phosphatidylethanolamine/phosphatidyl-N-methylethanolamine N-methyltransferase: PEMT.
Phosphatidyl-N-dimethylethanolamine <=> Phosphatidylcholine. S-Adenosyl-L-methionine + Phosphatidyl-N-dimethylethanolamine <=> S-Adenosyl-L-homocysteine + Phosphatidylcholine (R01320, EC 2.1.1.71). Catalysed by phosphatidylethanolamine/phosphatidyl-N-methylethanolamine N-methyltransferase: PEMT.
Phosphatidylethanolamine <=> 1,2-Diacyl-sn-glycerol. CDP-ethanolamine + 1,2-Diacyl-sn-glycerol <=> CMP + Phosphatidylethanolamine (R02057, EC 2.7.8.1). Catalysed by ethanolaminephosphotransferase: SELENOI (101532441); choline/ethanolamine phosphotransferase: CEPT1 (101518049).
Phosphatidylserine <=> Phosphatidylethanolamine. Phosphatidylethanolamine + L-Serine <=> Phosphatidylserine + Ethanolamine (R07376, EC 2.7.8.29). Catalysed by phosphatidylserine synthase 2: PTDSS2 (101517456).
ADP <=> ATP. ATP + NDP <=> ADP + Nucleoside triphosphate (R00331, EC 2.7.4.6). Catalysed by nucleoside-diphosphate kinase: NME6 (101519425), 101519623, NME3 (101519960), NME7 (101528481), NME4 (101533930), 105941499; adenylate/nucleoside-diphosphate kinase: AK9 (101522533).
L-Ornithine <=> L-Glutamate 5-semialdehyde. L-Ornithine + 2-Oxoglutarate <=> L-Glutamate 5-semialdehyde + L-Glutamate (R00667, EC 2.6.1.13). Catalysed by ornithine--oxo-acid transaminase: OAT (101528379).
L-Glutamate 5-semialdehyde <=> L-Glutamyl 5-phosphate. L-Glutamate 5-semialdehyde + Orthophosphate + NADP+ <=> L-Glutamyl 5-phosphate + NADPH + H+ (R03313, EC 1.2.1.41). Catalysed by delta-1-pyrroline-5-carboxylate synthetase: ALDH18A1.
L-Ornithine <=> Putrescine. L-Ornithine <=> Putrescine + CO2 (R00670, EC 4.1.1.17). Catalysed by ornithine decarboxylase: ODC1 (101520411).
N-Methylputrescine <=> 1-Methylpyrrolinium. N-Methylputrescine + Oxygen + H+ <=> 1-Methylpyrrolinium + Hydrogen peroxide + Ammonia (R04027, EC 1.4.3.21). Catalysed by primary-amine oxidase: AOC2, 101536476.
S-Adenosylmethioninamine + Putrescine <=> Spermidine. S-Adenosylmethioninamine + Putrescine <=> 5'-Methylthioadenosine + Spermidine (R01920, EC 2.5.1.16). Catalysed by spermidine synthase: SRM (101525626).
sn-Glycerol 3-phosphate <=> Glycerone phosphate. sn-Glycerol 3-phosphate + NAD+ <=> Glycerone phosphate + NADH + H+ (R00842, EC 1.1.1.8). Catalysed by glycerol-3-phosphate dehydrogenase (NAD+): GPD1 (101532015), GPD1L (101534068).
sn-Glycerol 3-phosphate <=> Glycerone phosphate. sn-Glycerol 3-phosphate + FAD <=> Glycerone phosphate + FADH2 (R00848, EC 1.1.5.3). Catalysed by glycerol-3-phosphate dehydrogenase: GPD2 (101530736).
sn-Glycerol 3-phosphate <=> 1-Acyl-sn-glycerol 3-phosphate. sn-Glycerol 3-phosphate + Acyl-CoA <=> 1-Acyl-sn-glycerol 3-phosphate + CoA (R00851, EC 2.3.1.15). Catalysed by glycerol-3-phosphate O-acyltransferase 1/2: GPAM (101526869), GPAT2 (101532395); glycerol-3-phosphate O-acyltransferase 3/4: GPAT4 (101517923).
D-Ribulose 5-phosphate <=> D-Xylulose 5-phosphate (R01529, EC 5.1.3.1). Catalysed by ribulose-phosphate 3-epimerase: RPE (101528999).
4-Hydroxy-3-polyprenylbenzoate <=> 3,4-Dihydroxy-5-polyprenylbenzoate. 4-Hydroxy-3-polyprenylbenzoate + 2 Reduced [2Fe-2S] ferredoxin + Oxygen + 2 H+ <=> 3,4-Dihydroxy-5-polyprenylbenzoate + 2 Oxidized [2Fe-2S] ferredoxin + H2O (R08770, EC 1.14.15.45). Catalysed by 4-hydroxy-3-polyprenylbenzoate 5-hydroxylase / 2-methoxy-6-polyprenylphenol 4-hydroxylase: COQ6 (101530363).
3,4-Dihydroxy-5-polyprenylbenzoate <=> 3-Methoxy-4-hydroxy-5-polyprenylbenzoate. 3,4-Dihydroxy-5-polyprenylbenzoate + S-Adenosyl-L-methionine <=> 3-Methoxy-4-hydroxy-5-polyprenylbenzoate + S-Adenosyl-L-homocysteine (R08771, EC 2.1.1.114). Catalysed by polyprenyldihydroxybenzoate methyltransferase / 3-demethylubiquinol 3-O-methyltransferase: COQ3 (101528382).
3-Methoxy-4-hydroxy-5-polyprenylbenzoate <=> 2-Polyprenyl-6-methoxyphenol. 3-Methoxy-4-hydroxy-5-polyprenylbenzoate <=> 2-Polyprenyl-6-methoxyphenol + CO2 (R08772, EC 4.1.1.130). Catalysed by 4-hydroxy-3-methoxy-5-polyprenylbenzoate decarboxylase: COQ4 (101527744).
2-Polyprenyl-6-methoxyphenol <=> 2-Polyprenyl-6-methoxy-1,4-benzoquinone. 2-Polyprenyl-6-methoxyphenol + Oxygen <=> 2-Polyprenyl-6-methoxy-1,4-benzoquinone + H2O (R08773, EC 1.14.13.-). Catalysed by 4-hydroxy-3-polyprenylbenzoate 5-hydroxylase / 2-methoxy-6-polyprenylphenol 4-hydroxylase: COQ6.
2-Polyprenyl-6-methoxy-1,4-benzoquinone <=> 2-Polyprenyl-3-methyl-6-methoxy-1,4-benzoquinone. 2-Polyprenyl-6-methoxy-1,4-benzoquinone + S-Adenosyl-L-methionine <=> 2-Polyprenyl-3-methyl-6-methoxy-1,4-benzoquinone + S-Adenosyl-L-homocysteine (R08774). Catalysed by 2-methoxy-6-polyprenyl-1,4-benzoquinol methylase: COQ5.
2-Polyprenyl-3-methyl-6-methoxy-1,4-benzoquinone <=> 2-Polyprenyl-3-methyl-5-hydroxy-6-methoxy-1,4-benzoquinone. 2-Polyprenyl-3-methyl-6-methoxy-1,4-benzoquinone + Reduced acceptor + Oxygen <=> 2-Polyprenyl-3-methyl-5-hydroxy-6-methoxy-1,4-benzoquinone + Acceptor + H2O (R08775, EC 1.14.13.-). Catalysed by 3-demethoxyubiquinol 3-hydroxylase: COQ7.
2-Polyprenyl-3-methyl-5-hydroxy-6-methoxy-1,4-benzoquinone <=> Ubiquinone. 2-Polyprenyl-3-methyl-5-hydroxy-6-methoxy-1,4-benzoquinone + S-Adenosyl-L-methionine <=> Ubiquinone + S-Adenosyl-L-homocysteine (R08781, EC 2.1.1.64). Catalysed by polyprenyldihydroxybenzoate methyltransferase / 3-demethylubiquinol 3-O-methyltransferase: COQ3.
2-Polyprenyl-3-methyl-6-methoxy-1,4-benzoquinone <=> 2-Polyprenyl-3-methyl-5-hydroxy-6-methoxy-1,4-benzoquinone. 2-Polyprenyl-3-methyl-6-methoxy-1,4-benzoquinone + NADH + Oxygen <=> 2-Polyprenyl-3-methyl-5-hydroxy-6-methoxy-1,4-benzoquinone + NAD+ + H2O (R13408, EC 1.14.13.253). Catalysed by 3-demethoxyubiquinone 3-hydroxylase (NADH): COQ7.
D-Fructose 6-phosphate <=> D-Fructose 1,6-bisphosphate. ATP + D-Fructose 6-phosphate <=> ADP + D-Fructose 1,6-bisphosphate (R00756, EC 2.7.1.11). Catalysed by 6-phosphofructokinase 1: PFKM (101518346), PFKL (101519802), 101529809, PFKP (118759108).
D-Fructose 1,6-bisphosphate <=> Glycerone phosphate + D-Glyceraldehyde 3-phosphate (R01068, EC 4.1.2.13). Catalysed by fructose-bisphosphate aldolase, class I: ALDOC (101517843), ALDOB (101518927), 101520914, ALDOA (101531817).
D-Glyceraldehyde 3-phosphate <=> Glycerone phosphate (R01015, EC 5.3.1.1). Catalysed by triosephosphate isomerase (TIM): TPI1 (101516616).
D-Glyceraldehyde 3-phosphate <=> 3-Phospho-D-glyceroyl phosphate. D-Glyceraldehyde 3-phosphate + Orthophosphate + NAD+ <=> 3-Phospho-D-glyceroyl phosphate + NADH + H+ (R01061, EC 1.2.1.12). Catalysed by glyceraldehyde 3-phosphate dehydrogenase (phosphorylating): GAPDH (101532174); glyceraldehyde-3-phosphate dehydrogenase (phosphorylating), spermatogenic: GAPDHS (101533771).
D-Glyceraldehyde 3-phosphate + D-Fructose 6-phosphate <=> D-Erythrose 4-phosphate + D-Xylulose 5-phosphate. D-Fructose 6-phosphate + D-Glyceraldehyde 3-phosphate <=> D-Erythrose 4-phosphate + D-Xylulose 5-phosphate (R01067, EC 2.2.1.1). Catalysed by transketolase: TKT (101523835), TKTL2 (101533355), TKTL1 (101534274).
D-Glyceraldehyde 3-phosphate + Sedoheptulose 7-phosphate <=> D-Xylulose 5-phosphate + D-Ribose 5-phosphate. Sedoheptulose 7-phosphate + D-Glyceraldehyde 3-phosphate <=> D-Ribose 5-phosphate + D-Xylulose 5-phosphate (R01641, EC 2.2.1.1). Catalysed by transketolase: TKT, TKTL2, TKTL1.
D-Ribose 5-phosphate <=> 5-Phospho-alpha-D-ribose 1-diphosphate. ATP + D-Ribose 5-phosphate <=> AMP + 5-Phospho-alpha-D-ribose 1-diphosphate (R01049, EC 2.7.6.1). Catalysed by ribose-phosphate pyrophosphokinase: 101518950, 101524144, PRPS1 (101525765), 101532497.
D-Glyceraldehyde 3-phosphate + Sedoheptulose 7-phosphate <=> D-Erythrose 4-phosphate + D-Fructose 6-phosphate. Sedoheptulose 7-phosphate + D-Glyceraldehyde 3-phosphate <=> D-Erythrose 4-phosphate + D-Fructose 6-phosphate (R08575, EC 2.2.1.2). Catalysed by transaldolase: TALDO1 (101520879).
D-Fructose 6-phosphate <=> D-Fructose 1,6-bisphosphate. D-Fructose 1,6-bisphosphate + H2O <=> D-Fructose 6-phosphate + Orthophosphate (R00762, EC 3.1.3.11). Catalysed by fructose-1,6-bisphosphatase I: FBP1 (101521820), FBP2 (101522070).
L-2-Aminoadipate <=> 2-Oxoadipate. L-2-Aminoadipate + 2-Oxoglutarate <=> 2-Oxoadipate + L-Glutamate (R01939, EC 2.6.1.39). Catalysed by kynurenine/2-aminoadipate aminotransferase: 101518521, 101529663.
2-Oxoadipate <=> Glutaryl-CoA. 2-Oxoadipate + CoA + NAD+ <=> Glutaryl-CoA + CO2 + NADH + H+ (R01933, EC 1.2.1.-). Catalysed by dihydrolipoyl dehydrogenase: DLD; 2-oxoglutarate dehydrogenase E2 component (dihydrolipoamide succinyltransferase): DLST; 2-oxoadipate dehydrogenase E1 component: DHTKD1 (101517371).
Glutaryl-CoA <=> Crotonoyl-CoA. Glutaryl-CoA + Electron-transferring flavoprotein <=> Crotonoyl-CoA + Reduced electron-transferring flavoprotein + CO2 (R02488, EC 1.3.8.6). Catalysed by glutaryl-CoA dehydrogenase: GCDH (101522425).
